A KEGG organism pathway
Organism: Devosia oryziradicis (Prokaryotes > Bacteria > Alphaproteobacteria > Devosia)
Projected from a reference pathway through KEGG orthologs, so not all of it need apply to this organism.

Reaction sequence 1
1) Acetyl-[acyl-carrier protein] + Malonyl-[acyl-carrier protein] => Acetoacetyl-[acp]. Acetyl-[acyl-carrier protein] + Malonyl-[acyl-carrier protein] <=> Acetoacetyl-[acp] + CO2 + Acyl-carrier protein (R04355, EC 2.3.1.179, 2.3.1.41). Catalysed by 3-oxoacyl-[acyl-carrier-protein] synthase I: fabB (JI749_02065); 3-oxoacyl-[acyl-carrier-protein] synthase II: fabF (JI749_09925), fabF (JI749_14135).
2) Acetoacetyl-[acp] => (3R)-3-Hydroxybutanoyl-[acyl-carrier protein]. (3R)-3-Hydroxybutanoyl-[acyl-carrier protein] + NADP+ <=> Acetoacetyl-[acp] + NADPH + H+ (R04533, EC 1.1.1.100). Catalysed by 3-oxoacyl-[acyl-carrier protein] reductase: JI749_03730, fabG (JI749_14145), JI749_15585.
3) (3R)-3-Hydroxybutanoyl-[acyl-carrier protein] => But-2-enoyl-[acyl-carrier protein]. (3R)-3-Hydroxybutanoyl-[acyl-carrier protein] <=> But-2-enoyl-[acyl-carrier protein] + H2O (R04428, EC 4.2.1.59). Catalysed by 3-hydroxyacyl-[acyl-carrier protein] dehydratase / trans-2-decenoyl-[acyl-carrier protein] isomerase: fabA (JI749_02070); 3-hydroxyacyl-[acyl-carrier-protein] dehydratase: fabZ (JI749_11175).
4) But-2-enoyl-[acyl-carrier protein] => Butyryl-[acp]. Butyryl-[acp] + NAD+ <=> But-2-enoyl-[acyl-carrier protein] + NADH + H+ (R04429, EC 1.3.1.9). Catalysed by enoyl-[acyl-carrier protein] reductase / trans-2-enoyl-CoA reductase (NAD+): JI749_16150.
5) Butyryl-[acp] + Malonyl-[acyl-carrier protein] => 3-Oxohexanoyl-[acp]. Butyryl-[acp] + Malonyl-[acyl-carrier protein] <=> 3-Oxohexanoyl-[acp] + CO2 + Acyl-carrier protein (R04952, EC 2.3.1.179, 2.3.1.41). Catalysed by 3-oxoacyl-[acyl-carrier-protein] synthase I: fabB; 3-oxoacyl-[acyl-carrier-protein] synthase II: fabF.
6) 3-Oxohexanoyl-[acp] => (3R)-3-Hydroxyhexanoyl-[acyl-carrier protein]. (3R)-3-Hydroxyhexanoyl-[acyl-carrier protein] + NADP+ <=> 3-Oxohexanoyl-[acp] + NADPH + H+ (R04953, EC 1.1.1.100). Catalysed by 3-oxoacyl-[acyl-carrier protein] reductase: JI749_03730, fabG, JI749_15585.
7) (3R)-3-Hydroxyhexanoyl-[acyl-carrier protein] => trans-Hex-2-enoyl-[acp]. (3R)-3-Hydroxyhexanoyl-[acyl-carrier protein] <=> trans-Hex-2-enoyl-[acp] + H2O (R04954, EC 4.2.1.59). Catalysed by 3-hydroxyacyl-[acyl-carrier protein] dehydratase / trans-2-decenoyl-[acyl-carrier protein] isomerase: fabA; 3-hydroxyacyl-[acyl-carrier-protein] dehydratase: fabZ.
8) trans-Hex-2-enoyl-[acp] => Hexanoyl-[acp]. Hexanoyl-[acp] + NAD+ <=> trans-Hex-2-enoyl-[acp] + NADH + H+ (R04955, EC 1.3.1.9). Catalysed by enoyl-[acyl-carrier protein] reductase / trans-2-enoyl-CoA reductase (NAD+): JI749_16150.
9) Hexanoyl-[acp] + Malonyl-[acyl-carrier protein] => 3-Oxooctanoyl-[acp]. Hexanoyl-[acp] + Malonyl-[acyl-carrier protein] <=> 3-Oxooctanoyl-[acp] + CO2 + Acyl-carrier protein (R04957, EC 2.3.1.179, 2.3.1.41). Catalysed by 3-oxoacyl-[acyl-carrier-protein] synthase I: fabB; 3-oxoacyl-[acyl-carrier-protein] synthase II: fabF.
10) 3-Oxooctanoyl-[acp] => (3R)-3-Hydroxyoctanoyl-[acyl-carrier protein]. (3R)-3-Hydroxyoctanoyl-[acyl-carrier protein] + NADP+ <=> 3-Oxooctanoyl-[acp] + NADPH + H+ (R04536, EC 1.1.1.100). Catalysed by 3-oxoacyl-[acyl-carrier protein] reductase: JI749_03730, fabG, JI749_15585.
11) (3R)-3-Hydroxyoctanoyl-[acyl-carrier protein] => trans-Oct-2-enoyl-[acp]. (3R)-3-Hydroxyoctanoyl-[acyl-carrier protein] <=> trans-Oct-2-enoyl-[acp] + H2O (R04537, EC 4.2.1.59). Catalysed by 3-hydroxyacyl-[acyl-carrier protein] dehydratase / trans-2-decenoyl-[acyl-carrier protein] isomerase: fabA; 3-hydroxyacyl-[acyl-carrier-protein] dehydratase: fabZ.
12) trans-Oct-2-enoyl-[acp] => Octanoyl-[acp]. Octanoyl-[acp] + NAD+ <=> trans-Oct-2-enoyl-[acp] + NADH + H+ (R04958, EC 1.3.1.9). Catalysed by enoyl-[acyl-carrier protein] reductase / trans-2-enoyl-CoA reductase (NAD+): JI749_16150.
13) Octanoyl-[acp] + Malonyl-[acyl-carrier protein] => 3-Oxodecanoyl-[acp]. Octanoyl-[acp] + Malonyl-[acyl-carrier protein] <=> 3-Oxodecanoyl-[acp] + CO2 + Acyl-carrier protein (R04960, EC 2.3.1.179, 2.3.1.41). Catalysed by 3-oxoacyl-[acyl-carrier-protein] synthase I: fabB; 3-oxoacyl-[acyl-carrier-protein] synthase II: fabF.
14) 3-Oxodecanoyl-[acp] => (3R)-3-Hydroxydecanoyl-[acyl-carrier protein]. (3R)-3-Hydroxydecanoyl-[acyl-carrier protein] + NADP+ <=> 3-Oxodecanoyl-[acp] + NADPH (R04534, EC 1.1.1.100). Catalysed by 3-oxoacyl-[acyl-carrier protein] reductase: JI749_03730, fabG, JI749_15585.
15) (3R)-3-Hydroxydecanoyl-[acyl-carrier protein] => trans-Dec-2-enoyl-[acp]. (3R)-3-Hydroxydecanoyl-[acyl-carrier protein] <=> trans-Dec-2-enoyl-[acp] + H2O (R04535, EC 4.2.1.59). Catalysed by 3-hydroxyacyl-[acyl-carrier protein] dehydratase / trans-2-decenoyl-[acyl-carrier protein] isomerase: fabA; 3-hydroxyacyl-[acyl-carrier-protein] dehydratase: fabZ.
16) trans-Dec-2-enoyl-[acp] => Decanoyl-[acp]. Decanoyl-[acp] + NAD+ <=> trans-Dec-2-enoyl-[acp] + NADH + H+ (R04961, EC 1.3.1.9). Catalysed by enoyl-[acyl-carrier protein] reductase / trans-2-enoyl-CoA reductase (NAD+): JI749_16150.
17) Decanoyl-[acp] + Malonyl-[acyl-carrier protein] => 3-Oxododecanoyl-[acp]. Decanoyl-[acp] + Malonyl-[acyl-carrier protein] <=> 3-Oxododecanoyl-[acp] + CO2 + Acyl-carrier protein (R04963, EC 2.3.1.179, 2.3.1.41). Catalysed by 3-oxoacyl-[acyl-carrier-protein] synthase I: fabB; 3-oxoacyl-[acyl-carrier-protein] synthase II: fabF.
18) 3-Oxododecanoyl-[acp] => (3R)-3-Hydroxydodecanoyl-[acyl-carrier protein]. (3R)-3-Hydroxydodecanoyl-[acyl-carrier protein] + NADP+ <=> 3-Oxododecanoyl-[acp] + NADPH + H+ (R04964, EC 1.1.1.100). Catalysed by 3-oxoacyl-[acyl-carrier protein] reductase: JI749_03730, fabG, JI749_15585.
19) (3R)-3-Hydroxydodecanoyl-[acyl-carrier protein] => trans-Dodec-2-enoyl-[acp]. (3R)-3-Hydroxydodecanoyl-[acyl-carrier protein] <=> trans-Dodec-2-enoyl-[acp] + H2O (R04965, EC 4.2.1.59). Catalysed by 3-hydroxyacyl-[acyl-carrier protein] dehydratase / trans-2-decenoyl-[acyl-carrier protein] isomerase: fabA; 3-hydroxyacyl-[acyl-carrier-protein] dehydratase: fabZ.
20) trans-Dodec-2-enoyl-[acp] => Dodecanoyl-[acyl-carrier protein]. Dodecanoyl-[acyl-carrier protein] + NAD+ <=> trans-Dodec-2-enoyl-[acp] + NADH + H+ (R04724, EC 1.3.1.9). Catalysed by enoyl-[acyl-carrier protein] reductase / trans-2-enoyl-CoA reductase (NAD+): JI749_16150.
21) Dodecanoyl-[acyl-carrier protein] + Malonyl-[acyl-carrier protein] => 3-Oxotetradecanoyl-[acp]. Dodecanoyl-[acyl-carrier protein] + Malonyl-[acyl-carrier protein] <=> 3-Oxotetradecanoyl-[acp] + CO2 + Acyl-carrier protein (R04726, EC 2.3.1.179, 2.3.1.41). Catalysed by 3-oxoacyl-[acyl-carrier-protein] synthase I: fabB; 3-oxoacyl-[acyl-carrier-protein] synthase II: fabF.
22) 3-Oxotetradecanoyl-[acp] => (3R)-3-Hydroxytetradecanoyl-[acyl-carrier protein]. (3R)-3-Hydroxytetradecanoyl-[acyl-carrier protein] + NADP+ <=> 3-Oxotetradecanoyl-[acp] + NADPH + H+ (R04566, EC 1.1.1.100). Catalysed by 3-oxoacyl-[acyl-carrier protein] reductase: JI749_03730, fabG, JI749_15585.
23) (3R)-3-Hydroxytetradecanoyl-[acyl-carrier protein] => trans-Tetradec-2-enoyl-[acp]. (3R)-3-Hydroxytetradecanoyl-[acyl-carrier protein] <=> trans-Tetradec-2-enoyl-[acp] + H2O (R04568, EC 4.2.1.59). Catalysed by 3-hydroxyacyl-[acyl-carrier protein] dehydratase / trans-2-decenoyl-[acyl-carrier protein] isomerase: fabA; 3-hydroxyacyl-[acyl-carrier-protein] dehydratase: fabZ.
24) trans-Tetradec-2-enoyl-[acp] => Tetradecanoyl-[acp]. Tetradecanoyl-[acp] + NAD+ <=> trans-Tetradec-2-enoyl-[acp] + NADH + H+ (R04966, EC 1.3.1.9). Catalysed by enoyl-[acyl-carrier protein] reductase / trans-2-enoyl-CoA reductase (NAD+): JI749_16150.
25) Tetradecanoyl-[acp] + Malonyl-[acyl-carrier protein] => 3-Oxohexadecanoyl-[acp]. Tetradecanoyl-[acp] + Malonyl-[acyl-carrier protein] <=> 3-Oxohexadecanoyl-[acp] + CO2 + Acyl-carrier protein (R04968, EC 2.3.1.179, 2.3.1.41). Catalysed by 3-oxoacyl-[acyl-carrier-protein] synthase I: fabB; 3-oxoacyl-[acyl-carrier-protein] synthase II: fabF.
26) 3-Oxohexadecanoyl-[acp] => (3R)-3-Hydroxypalmitoyl-[acyl-carrier protein]. (3R)-3-Hydroxypalmitoyl-[acyl-carrier protein] + NADP+ <=> 3-Oxohexadecanoyl-[acp] + NADPH + H+ (R04543, EC 1.1.1.100). Catalysed by 3-oxoacyl-[acyl-carrier protein] reductase: JI749_03730, fabG, JI749_15585.
27) (3R)-3-Hydroxypalmitoyl-[acyl-carrier protein] => trans-Hexadec-2-enoyl-[acp]. (3R)-3-Hydroxypalmitoyl-[acyl-carrier protein] <=> trans-Hexadec-2-enoyl-[acp] + H2O (R04544, EC 4.2.1.59). Catalysed by 3-hydroxyacyl-[acyl-carrier protein] dehydratase / trans-2-decenoyl-[acyl-carrier protein] isomerase: fabA; 3-hydroxyacyl-[acyl-carrier-protein] dehydratase: fabZ.
28) trans-Hexadec-2-enoyl-[acp] => Hexadecanoyl-[acp]. Hexadecanoyl-[acp] + NAD+ <=> trans-Hexadec-2-enoyl-[acp] + NADH + H+ (R04969, EC 1.3.1.9). Catalysed by enoyl-[acyl-carrier protein] reductase / trans-2-enoyl-CoA reductase (NAD+): JI749_16150.

Reaction sequence 2 (genes listed for only part of it)
1) Acetyl-CoA => Malonyl-CoA. ATP + Acetyl-CoA + HCO3- <=> ADP + Orthophosphate + Malonyl-CoA (R00742, EC 6.4.1.2). Catalysed by acetyl-CoA carboxylase, biotin carboxylase subunit: accC (JI749_12255); acetyl-CoA carboxylase carboxyl transferase subunit alpha: JI749_04600; acetyl-CoA carboxylase carboxyl transferase subunit beta: JI749_01715; acetyl-CoA carboxylase biotin carboxyl carrier protein: accB (JI749_12250).
2) Malonyl-CoA => Malonyl-[acyl-carrier protein]. Malonyl-CoA + Acyl-carrier protein <=> CoA + Malonyl-[acyl-carrier protein] (R01626, EC 2.3.1.39). Catalysed by [acyl-carrier-protein] S-malonyltransferase: fabD (JI749_14150).
3) From the substrate of step 1: Acetyl-CoA => Acetyl-[acyl-carrier protein]. Reaction R01624. No gene is listed for this step.
4) Acetyl-[acyl-carrier protein] + Malonyl-[acyl-carrier protein] => Acetoacetyl-[acp]. Reaction R04355 (fabB, fabF), as in step 1 of reaction sequence 1.
  Alternative to steps 3-4: Acetyl-CoA + Malonyl-[acyl-carrier protein] => Acetoacetyl-[acp]. Acetyl-CoA + Malonyl-[acyl-carrier protein] <=> Acetoacetyl-[acp] + CoA + CO2 (R10707, EC 2.3.1.180). Catalysed by 3-oxoacyl-[acyl-carrier-protein] synthase III: JI749_13525.

Reaction sequence 3 (genes listed for only part of it)
1) Palmitoyl-CoA => trans-Hexadec-2-enoyl-CoA. Palmitoyl-CoA + FAD <=> trans-Hexadec-2-enoyl-CoA + FADH2 (R01279, EC 1.3.99.-). Catalysed by acyl-CoA dehydrogenase: JI749_05430.
2) trans-Hexadec-2-enoyl-CoA <=> (S)-3-Hydroxyhexadecanoyl-CoA. (S)-3-Hydroxyhexadecanoyl-CoA <=> trans-Hexadec-2-enoyl-CoA + H2O (R04738, EC 4.2.1.17). Catalysed by 3-hydroxyacyl-CoA dehydrogenase / enoyl-CoA hydratase / 3-hydroxybutyryl-CoA epimerase: JI749_05435.
3) (S)-3-Hydroxyhexadecanoyl-CoA <=> 3-Oxopalmitoyl-CoA. (S)-3-Hydroxyhexadecanoyl-CoA + NAD+ <=> 3-Oxopalmitoyl-CoA + NADH + H+ (R04737, EC 1.1.1.35). Catalysed by 3-hydroxyacyl-CoA dehydrogenase / enoyl-CoA hydratase / 3-hydroxybutyryl-CoA epimerase: JI749_05435.
4) 3-Oxopalmitoyl-CoA <=> Tetradecanoyl-CoA + Acetyl-CoA. Reaction R03991. No gene is listed for this step.
5) Tetradecanoyl-CoA => trans-Tetradec-2-enoyl-CoA. Tetradecanoyl-CoA + FAD <=> trans-Tetradec-2-enoyl-CoA + FADH2 (R03990, EC 1.3.99.-). Catalysed by acyl-CoA dehydrogenase: JI749_05430.
6) trans-Tetradec-2-enoyl-CoA <=> (S)-3-Hydroxytetradecanoyl-CoA. (S)-3-Hydroxytetradecanoyl-CoA <=> trans-Tetradec-2-enoyl-CoA + H2O (R04740, EC 4.2.1.17). Catalysed by 3-hydroxyacyl-CoA dehydrogenase / enoyl-CoA hydratase / 3-hydroxybutyryl-CoA epimerase: JI749_05435.
7) (S)-3-Hydroxytetradecanoyl-CoA <=> 3-Oxotetradecanoyl-CoA. (S)-3-Hydroxytetradecanoyl-CoA + NAD+ <=> 3-Oxotetradecanoyl-CoA + NADH (R04739, EC 1.1.1.35). Catalysed by 3-hydroxyacyl-CoA dehydrogenase / enoyl-CoA hydratase / 3-hydroxybutyryl-CoA epimerase: JI749_05435.
8) 3-Oxotetradecanoyl-CoA <=> Lauroyl-CoA + Acetyl-CoA. Reaction R03858. No gene is listed for this step.
9) Lauroyl-CoA => 2-trans-Dodecenoyl-CoA. Lauroyl-CoA + FAD <=> 2-trans-Dodecenoyl-CoA + FADH2 (R03857, EC 1.3.99.-). Catalysed by acyl-CoA dehydrogenase: JI749_05430.
10) 2-trans-Dodecenoyl-CoA <=> (S)-3-Hydroxydodecanoyl-CoA. (S)-3-Hydroxydodecanoyl-CoA <=> 2-trans-Dodecenoyl-CoA + H2O (R04170, EC 4.2.1.17). Catalysed by 3-hydroxyacyl-CoA dehydrogenase / enoyl-CoA hydratase / 3-hydroxybutyryl-CoA epimerase: JI749_05435.
11) (S)-3-Hydroxydodecanoyl-CoA <=> 3-Oxododecanoyl-CoA. (S)-3-Hydroxydodecanoyl-CoA + NAD+ <=> 3-Oxododecanoyl-CoA + NADH + H+ (R04741, EC 1.1.1.35). Catalysed by 3-hydroxyacyl-CoA dehydrogenase / enoyl-CoA hydratase / 3-hydroxybutyryl-CoA epimerase: JI749_05435.
12) 3-Oxododecanoyl-CoA <=> Decanoyl-CoA + Acetyl-CoA. Reaction R04742. No gene is listed for this step.
13) Decanoyl-CoA => trans-Dec-2-enoyl-CoA. Decanoyl-CoA + FAD <=> trans-Dec-2-enoyl-CoA + FADH2 (R04754, EC 1.3.99.-). Catalysed by acyl-CoA dehydrogenase: JI749_05430.
14) trans-Dec-2-enoyl-CoA <=> (S)-Hydroxydecanoyl-CoA. (S)-Hydroxydecanoyl-CoA <=> trans-Dec-2-enoyl-CoA + H2O (R04744, EC 4.2.1.17). Catalysed by 3-hydroxyacyl-CoA dehydrogenase / enoyl-CoA hydratase / 3-hydroxybutyryl-CoA epimerase: JI749_05435.
15) (S)-Hydroxydecanoyl-CoA <=> 3-Oxodecanoyl-CoA. Reaction R04743. No gene is listed for this step.
16) 3-Oxodecanoyl-CoA <=> Octanoyl-CoA + Acetyl-CoA. Reaction R03778. No gene is listed for this step.
17) Octanoyl-CoA => trans-Oct-2-enoyl-CoA. Octanoyl-CoA + FAD <=> trans-Oct-2-enoyl-CoA + FADH2 (R03777, EC 1.3.99.-). Catalysed by acyl-CoA dehydrogenase: JI749_05430.
18) trans-Oct-2-enoyl-CoA <=> (S)-3-Hydroxyoctanoyl-CoA. (S)-3-Hydroxyoctanoyl-CoA <=> trans-Oct-2-enoyl-CoA + H2O (R04746, EC 4.2.1.17). Catalysed by 3-hydroxyacyl-CoA dehydrogenase / enoyl-CoA hydratase / 3-hydroxybutyryl-CoA epimerase: JI749_05435.
19) (S)-3-Hydroxyoctanoyl-CoA <=> 3-Oxooctanoyl-CoA. (S)-3-Hydroxyoctanoyl-CoA + NAD+ <=> 3-Oxooctanoyl-CoA + NADH + H+ (R04745, EC 1.1.1.35). Catalysed by 3-hydroxyacyl-CoA dehydrogenase / enoyl-CoA hydratase / 3-hydroxybutyryl-CoA epimerase: JI749_05435.
20) 3-Oxooctanoyl-CoA <=> Hexanoyl-CoA + Acetyl-CoA. Reaction R04747. No gene is listed for this step.
21) Hexanoyl-CoA => trans-Hex-2-enoyl-CoA. Hexanoyl-CoA + FAD <=> trans-Hex-2-enoyl-CoA + FADH2 (R04751, EC 1.3.99.-). Catalysed by acyl-CoA dehydrogenase: JI749_05430.
22) trans-Hex-2-enoyl-CoA <=> (S)-Hydroxyhexanoyl-CoA. (S)-Hydroxyhexanoyl-CoA <=> trans-Hex-2-enoyl-CoA + H2O (R04749, EC 4.2.1.17). Catalysed by 3-hydroxyacyl-CoA dehydrogenase / enoyl-CoA hydratase / 3-hydroxybutyryl-CoA epimerase: JI749_05435.
23) (S)-Hydroxyhexanoyl-CoA <=> 3-Oxohexanoyl-CoA. (S)-Hydroxyhexanoyl-CoA + NAD+ <=> 3-Oxohexanoyl-CoA + NADH + H+ (R04748, EC 1.1.1.35). Catalysed by 3-hydroxyacyl-CoA dehydrogenase / enoyl-CoA hydratase / 3-hydroxybutyryl-CoA epimerase: JI749_05435.
24) 3-Oxohexanoyl-CoA <=> Butanoyl-CoA + Acetyl-CoA. Acetyl-CoA + Butanoyl-CoA <=> CoA + 3-Oxohexanoyl-CoA (R01177, EC 2.3.1.9). Catalysed by acetyl-CoA C-acetyltransferase: JI749_05440, JI749_05645.
25) Butanoyl-CoA <=> Crotonoyl-CoA. Butanoyl-CoA + FAD <=> FADH2 + Crotonoyl-CoA (R01175, EC 1.3.99.-). Catalysed by acyl-CoA dehydrogenase: JI749_05430.
26) Crotonoyl-CoA <=> (S)-3-Hydroxybutanoyl-CoA. (S)-3-Hydroxybutanoyl-CoA <=> Crotonoyl-CoA + H2O (R03026, EC 4.2.1.17). Catalysed by 3-hydroxyacyl-CoA dehydrogenase / enoyl-CoA hydratase / 3-hydroxybutyryl-CoA epimerase: JI749_05435.
27) (S)-3-Hydroxybutanoyl-CoA <=> Acetoacetyl-CoA. (S)-3-Hydroxybutanoyl-CoA + NAD+ <=> Acetoacetyl-CoA + NADH + H+ (R01975, EC 1.1.1.35). Catalysed by 3-hydroxyacyl-CoA dehydrogenase / enoyl-CoA hydratase / 3-hydroxybutyryl-CoA epimerase: JI749_05435.
28) Acetoacetyl-CoA <=> Acetyl-CoA. 2 Acetyl-CoA <=> CoA + Acetoacetyl-CoA (R00238, EC 2.3.1.9). Catalysed by acetyl-CoA C-acetyltransferase: JI749_05440, JI749_05645.

Further reactions
  Hexadecanoic acid => Palmitoyl-CoA. ATP + Hexadecanoic acid + CoA <=> AMP + Palmitoyl-CoA + Diphosphate (R01280, EC 6.2.1.3). Catalysed by long-chain-fatty-acid---CoA ligase: JI749_05425.
  Hexadecanoyl-[acp] => 3-Oxostearoyl-[acp]. Hexadecanoyl-[acp] + Malonyl-[acyl-carrier protein] <=> 3-Oxostearoyl-[acp] + Acyl-carrier protein + CO2 (R07762, EC 2.3.1.179, 2.3.1.41). Catalysed by 3-oxoacyl-[acyl-carrier-protein] synthase I: fabB; 3-oxoacyl-[acyl-carrier-protein] synthase II: fabF.
  3-Oxostearoyl-[acp] => (3R)-3-Hydroxyoctadecanoyl-[acyl-carrier protein]. 3-Oxostearoyl-[acp] + NADPH + H+ <=> (3R)-3-Hydroxyoctadecanoyl-[acyl-carrier protein] + NADP+ (R07763, EC 1.1.1.100). Catalysed by 3-oxoacyl-[acyl-carrier protein] reductase: JI749_03730, fabG, JI749_15585.
  (3R)-3-Hydroxyoctadecanoyl-[acyl-carrier protein] => (2E)-Octadecenoyl-[acp]. (3R)-3-Hydroxyoctadecanoyl-[acyl-carrier protein] <=> (2E)-Octadecenoyl-[acp] + H2O (R07764, EC 2.3.1.-, 4.2.1.-). Catalysed by 3-hydroxyacyl-[acyl-carrier-protein] dehydratase: fabZ.

The pathway described above: Fatty acid metabolism - Devosia oryziradicis
KEGG pathway doy01212
Class: Pathway map

Modules complete in this genome
  beta-Oxidation, acyl-CoA synthesis (M00086)
  Fatty acid biosynthesis, initiation (M00082)
  Fatty acid biosynthesis, elongation (M00083)
